G_Cysteine and methionine metabolism in an organism or community that the file does not name
Subsystem of haeplu (asaldivar93/haematococcus_lacustris), a genome-scale metabolic model of an organism or community that the file does not name. It holds 10 reactions and 11 genes.

- 3-Sulfinopyruvate + H2O => HSO3 + Pyruvate in the chloroplast. 3-sulfinopyruvate hydrolase (spontaneous), chloroplast (EC 3.13.1), no gene assigned. MetaNetX MNXR94981.
- 3-Sulfinopyruvate + H2O => HSO3 + Pyruvate in the mitochondrion. 3-sulfinopyruvate hydrolase (spontaneous), mitochondria (EC 3.13.1), no gene assigned. MetaNetX MNXR94981.
- O-Acetyl-L-serine + Thiosulfate => Acetate + H+ + S-Sulfo-L-cysteine in the cytoplasm. O3-Acetyl-L-serine acetate-lyase (adding hydrogen sulfide), cytosol (EC 2.5.1.47), encoded by KAL6748783.1 or KAL6763992.1 or KAL6761466.1 or KAL6763713.1 or KAL6756940.1 or KAL6763992.1 or KAL6761466.1 or KAL6763713.1 or KAL6763992.1 or KAL6761466.1 or KAL6763713.1 or KAL6763992.1 or KAL6761466.1 or KAL6763713.1 or KAL6763992.1 or KAL6761466.1 or KAL6748161.1 or KAL6755845.1. Rhea 30891; MetaNetX MNXR95415.
- O-Acetyl-L-serine + Thiosulfate => Acetate + H+ + S-Sulfo-L-cysteine in the chloroplast. O3-Acetyl-L-serine acetate-lyase (adding hydrogen sulfide), chloroplast (EC 2.5.1.47), encoded by KAL6763713.1 or KAL6756940.1 or KAL6763992.1 or KAL6761466.1 or KAL6763713.1 or KAL6763992.1 or KAL6761466.1 or KAL6763713.1 or KAL6763992.1 or KAL6761466.1 or KAL6763713.1 or KAL6763992.1 or KAL6761466.1 or KAL6748161.1 or KAL6755845.1. Rhea 30891; MetaNetX MNXR95415.
- 2-Oxoglutarate + L-Cysteine <=> L-Glutamate + Mercaptopyruvate in the mitochondrion. L-Cysteine:2-oxoglutarate aminotransferase (EC 2.6.1.1, 2.6.1.3), encoded by KAL6765470.1 or KAL6751352.1. Rhea 17441; MetaNetX MNXR96990.
- Mercaptopyruvate + sul => H+ + Pyruvate + Thiosulfate in the mitochondrion. 3-Mercaptopyruvate:cyanide sulfurtransferase, encoded by KAL6757153.1.
- O-Acetyl-L-serine + Thiosulfate => Acetate + H+ + S-Sulfo-L-cysteine in the mitochondrion. O3-Acetyl-L-serine acetate-lyase (adding hydrogen sulfide), mitochondria (EC 2.5.1.47), encoded by KAL6763713.1 or KAL6756940.1 or KAL6763992.1 or KAL6761466.1 or KAL6763713.1 or KAL6763992.1 or KAL6761466.1 or KAL6763713.1 or KAL6763992.1 or KAL6761466.1 or KAL6763713.1 or KAL6763992.1 or KAL6761466.1. Rhea 30891; MetaNetX MNXR95415.
- L-Cysteine + O-Succinyl-L-homoserine => L-Cystathionine + H+ + Succinate in the chloroplast. O-Succinyl-L-homoserine succinate-lyase (adding cysteine) (EC 2.5.1.48), encoded by KAL6748161.1 or KAL6755845.1. Rhea 20397; MetaNetX MNXR104380.
- Hydrogen sulfide + O-Succinyl-L-homoserine => L-Homocysteine + Succinate in the chloroplast. O-succinyl-L-homoserine succinate-lyase (adding hydrogen sulfide) (EC 2.5.1.-, 2.5.1.48), encoded by KAL6748161.1 or KAL6755845.1 or KAL6759386.1. Rhea 27826; MetaNetX MNXR104382.
- H2O + O-Succinyl-L-homoserine => 2-Oxobutanoate + H+ + Ammonium + Succinate in the chloroplast. O-Succinyl-L-homoserine succinate-lyase (deaminating;2-oxobutanoate-forming) (EC 2.5.1.48, 4.2.99.9, 4.3.1), encoded by KAL6748161.1 or KAL6755845.1. MetaNetX MNXR104384.